Pyrimidine metabolism in Hyphomicrobium nitrativorans NL23
Subsystem of KBase model GCF_000503895.1, a genome-scale metabolic model of Hyphomicrobium nitrativorans NL23. It holds 29 reactions and 21 genes.
The model file names no subsystems; reactions are grouped by the subsystem or pathway that their identifiers have in BiGG, VMH, KEGG or MetaCyc, so a group may be only a fragment of its pathway.

1. ATP:CMP phosphotransferase, EC 2.7.4.14, 2.7.4.25
   ATP + CMP + H+ <-> ADP + CDP  (cytosol)
   Genes: W911_RS16765

2. 2'-Deoxycytidine diphosphate:oxidized-thioredoxin 2'-oxidoreductase, EC 1.17.4.1
   CDP + trdrd -> H2O + dCDP + trdox  (cytosol)
   Genes: W911_RS09100 or W911_RS09105

3. ATP:dCDP phosphotransferase, EC 2.7.4.6
   ATP + dCDP <-> ADP + dCTP  (cytosol)
   Genes: W911_RS06345

4. dCTP aminohydrolase, EC 3.5.4.13
   H2O + H+ + dCTP -> NH3 + dUTP  (cytosol)
   Genes: W911_RS02110

5. ATP:dUDP phosphotransferase, EC 2.7.4.6
   ATP + dUDP <-> ADP + dUTP  (cytosol)
   Genes: W911_RS06345

6. dUTP nucleotidohydrolase, EC 3.6.1.19, 3.6.1.23
   H2O + dUTP -> PPi + 2 H+ + dUMP  (cytosol)
   Genes: W911_RS03135

7. 2'-Deoxyuridine 5'-monophosphate phosphohydrolase, EC 3.1.3.5
   H2O + dUMP -> Phosphate + Deoxyuridine  (cytosol)
   Genes: W911_RS09275

8. 5,10-Methylenetetrahydrofolate:dUMP C-methyltransferase, EC 2.1.1.45
   5-10-Methylenetetrahydrofolate + dUMP -> dTMP + Dihydrofolate  (cytosol)
   Genes: W911_RS15290

9. ATP:dTMP phosphotransferase, EC 2.7.4.12, 2.7.4.13, 2.7.4.9
   ATP + H+ + dTMP <-> ADP + dTDP  (cytosol)
   Genes: W911_RS11055

10. ATP:dTDP phosphotransferase, EC 2.7.4.6
   ATP + dTDP <-> ADP + TTP  (cytosol)
   Genes: W911_RS06345

11. ATP:dCMP phosphotransferase, EC 2.7.4.14, 2.7.4.25
   ATP + H+ + dCMP <-> ADP + dCDP  (cytosol)
   Genes: W911_RS16765

12. NADPH:oxidized-thioredoxin oxidoreductase, EC 1.6.4.5, 1.8.1.9
   NADPH + H+ + trdox <-> NADP + trdrd  (cytosol)
   Genes: W911_RS10745 and W911_RS05510

13. 2'-Deoxyuridine 5'-diphosphate:oxidized-thioredoxin 2'-oxidoreductase, EC 1.17.4.1
   UDP + trdrd -> H2O + dUDP + trdox  (cytosol)
   Genes: W911_RS09100 or W911_RS09105

14. ATP:CDP phosphotransferase, EC 2.7.4.6
   ATP + CDP <-> ADP + CTP  (cytosol)
   Genes: W911_RS06345

15. UTP:ammonia ligase(ADP-forming), EC 6.3.4.2
   ATP + NH3 + UTP <-> ADP + Phosphate + CTP + 2 H+  (cytosol)
   Genes: W911_RS08005

16. CTP aminohydrolase, EC 3.5.4.13
   H2O + CTP + H+ -> NH3 + UTP  (cytosol)
   Genes: W911_RS02110

17. UTP:L-glutamine amido-ligase (ADP-forming), EC 6.3.4.2
   H2O + ATP + L-Glutamine + UTP -> ADP + Phosphate + L-Glutamate + CTP + 2 H+  (cytosol)
   Genes: W911_RS08005

18. ATP:UDP phosphotransferase, EC 2.7.4.6
   ATP + UDP <-> ADP + UTP  (cytosol)
   Genes: W911_RS06345

19. Cytosine aminohydrolase, EC 3.5.4.1
   H2O + H+ + Cytosine -> NH3 + Uracil  (cytosol)
   Genes: W911_RS06450

20. uracil hydro-lyase (adding D-ribose 5-phosphate;pseudouridine-5'-phosphate-forming), EC 3.2.-.-, 4.2.1.70
   Uracil + ribose-5-phosphate -> H2O + Pseudouridine 5'-phosphate  (cytosol)
   Genes: W911_RS05610 or (W911_RS13330 and W911_RS07485)

21. Orotidine-5'-phosphate:diphosphate phospho-alpha-D-ribosyl-transferase, EC 2.4.2.10
   PRPP + Orotate -> PPi + H+ + Orotidylic acid  (cytosol)
   Genes: W911_RS00795

22. orotidine-5'-phosphate carboxy-lyase (UMP-forming), EC 4.1.1.23
   H+ + Orotidylic acid -> CO2 + UMP  (cytosol)
   Genes: W911_RS03805

23. ATP:UMP phosphotransferase, EC 2.7.4.14, 2.7.4.22, 2.7.4.4
   ATP + H+ + UMP -> ADP + UDP  (cytosol)

24. ITP:cytidine 5'-phosphotransferase, EC 2.7.1.48
   ITP + Cytidine <-> CMP + H+ + IDP  (cytosol)
   Genes: W911_RS16765

25. 5-Methylcytosine aminohydrolase, EC 3.5.4.1
   H2O + H+ + 5-Methylcytosine -> NH3 + Thymine  (cytosol)
   Genes: W911_RS06450

26. P1,P4-bis(5'-uridyl)-tetraphosphate uridylohydrolase, EC 3.6.1.17
   H2O + UppppU -> UTP + H+ + UMP  (cytosol)
   Genes: W911_RS16520

27. hydrogen-carbonate:L-glutamine amido-ligase (ADP-forming, carbamate-phosphorylating), EC 6.3.5.5
   H2O + 2 ATP + L-Glutamine + H2CO3 -> 2 ADP + Phosphate + L-Glutamate + 2 H+ + Carbamoylphosphate  (cytosol)
   Genes: W911_RS10240 and W911_RS10255

28. Carbamoyl-phosphate:L-aspartate carbamoyltransferase, EC 2.1.3.2
   L-Aspartate + Carbamoylphosphate -> Phosphate + H+ + N-Carbamoyl-L-aspartate  (cytosol)

29. (S)-Dihydroorotate amidohydrolase, EC 3.5.2.3
   H+ + N-Carbamoyl-L-aspartate -> H2O + S-Dihydroorotate  (cytosol)